EMBL GEMs Selenomonas sputigena ATCC 35185: Reactions with no subsystem
Organism: Selenomonas sputigena ATCC 35185
14 reactions and 10 genes.

- Arsenate + Reduced thioredoxin => Arsenite + H2O + Oxidized thioredoxin in the cytosol. Arsenate reductase (thioredoxin) (EC 1.20.4.4), no gene assigned.
- L-Homocysteine + L-Serine => H2O + L Cystathionine in the cytosol. Cystathionine b synthase, no gene assigned.
- H2O + L Cystathionine => 2-Oxobutanoate + L-Cysteine + Ammonium in the cytosol. Cystathionine g lyase, encoded by WP_006193346.1.
- 2 Reduced glutathione + S-Sulfo-L-cysteine <=> L-Cysteine + Oxidized glutathione + H+ + Sulfite in the cytosol. SCYSSL, no gene assigned.
- 0.000215957 10-Formyltetrahydrofolate + 0.497466 L-Alanine + 0.000215957 S-Adenosyl-L-methionine + 0.286451 L-Arginine + 0.233442 L-Asparagine + 0.233442 L-Aspartate + 52.4155 ATP + 0.00504062 Calcium + 0.00504062 Chloride + 0.000557809 CoA + 9.68419e-05 Co2+ + 0.129292 CTP + 0.000686609 Cu2+ + 0.0886878 L-Cysteine + 0.0253397 DATP + 0.0261638 DCTP + 0.0261638 DGTP + 0.0253397 DTTP + 0.000215957 FAD + 0.00650293 Fe2+ + 0.00756142 Fe3+ + 0.254849 L-Glutamine + 0.254849 L-Glutamate + 0.59329 Glycine + 0.208303 GTP + 47.0666 H2O + 0.0917461 L-Histidine + 0.281354 L-Isoleucine + 0.189029 Potassium + 0.436303 L-Leucine + 0.332324 L-Lysine + 0.148832 L-Methionine + 0.00840103 Magnesium + 0.000215957 5,10-Methylenetetrahydrofolate + 0.000669178 Mn2+ + 9.68419e-05 Menaquinol 8 + 0.00177318 NAD+ + 0.000432883 NADP+ + 0.179414 L-Phenylalanine + 0.214074 L-Proline + 0.000215957 Pyridoxal 5'-phosphate + 0.000215957 Riboflavin + 0.208977 L-Serine + 0.004201 Sulfate + 0.000215957 5,6,7,8-Tetrahydrofolate + 0.000215957 Thiamine diphosphate + 0.245675 L-Threonine + 0.0550478 L-Tryptophan + 0.133541 L-Tyrosine + 0.0968419 Undecaprenyl-diphospho-N-acetylmuramoyl-(N-acetylglucosamine)-L-ala-D-glu-meso-2,6-diaminopimeloyl-D-ala-D-ala + 0.139553 UTP + 0.409798 L-Valine + 0.000330231 Zinc => 52.2462 ADP + 52.2462 H+ + 52.242 Phosphate + 0.749462 Diphosphate in the cytosol. Biomass reaction, no gene assigned.
- Glutaredoxin (oxidized) + 2 Reduced glutathione => Glutaredoxin (reduced) + Oxidized glutathione in the cytosol. Glutaredoxin reductase (EC 1.8.4.2), encoded by WP_006193861.1.
- 2-Hydroxyhepta-2-4-dienedioate <=> 2-Oxohept-3-ene-1,7-dioate in the cytosol. 2-hydroxyhepta-2,4-diene-1,7-dioate isomerase, no gene assigned.
- 5-Formamido-1-(5-phospho-D-ribosyl)imidazole-4-carboxamide => H2O + IMP in the cytosol. IMP cyclohydrolase (EC 3.5.4.10), encoded by WP_006190835.1.
- (S)-2-Acetolactate + H+ + NADPH => (R)-2,3-Dihydroxy-3-methylbutanoate + NADP+ in the cytosol. Acetohydroxy acid isomeroreductase (EC 1.1.1.86), encoded by WP_006192240.1.
- 3-Phospho-D-glyceroyl phosphate + ADP <=> 3-Phospho-D-glycerate + ATP in the cytosol. Phosphoglycerate kinase, encoded by WP_006193900.1.
- 3-Phospho-D-glycerate <=> D-Glycerate 2-phosphate in the cytosol. Phosphoglycerate mutase (EC 5.4.2.12), encoded by WP_006193071.1 or WP_006193902.1.
- 2 S-Adenosyl-L-methionine + Coproporphyrinogen III + 2 NADPH + 2 Ferredoxin (oxidized form 4:2) => 2 CO2 + 2 5'-Deoxyadenosine + 2 H+ + 2 L-Methionine + 2 NADP+ + Protoporphyrinogen IX + 2 Ferredoxin (reduced form 4:2) in the cytosol. Oxygen Independent coproporphyrinogen-III oxidase, encoded by WP_013740956.1.
- H+ + NADH + 2 NADP+ + Ferredoxin (reduced form 4:2) => NAD+ + 2 NADPH + Ferredoxin (oxidized form 4:2) in the cytosol. Ferredoxin : nadp reductase, encoded by WP_006192936.1.
- CoA + Pyruvate + Ferredoxin (oxidized form 4:2) <=> Acetyl-CoA + CO2 + H+ + Ferredoxin (reduced form 4:2) in the cytosol. Pyruvate synthase, encoded by WP_006191446.1.

Genes: WP_013740956.1, WP_006193346.1, WP_006192936.1, WP_006193861.1, WP_006190835.1, WP_006192240.1, WP_006193900.1, WP_006193071.1, WP_006193902.1, WP_006191446.1